Cardiolipin Biosynthesis CL(14:1(11Z)/14:1(9Z)/16:0/22:0) (PW009577)

Organism: Saccharomyces cerevisiae S288C
Source: YMDB

Proteins:
Probable 1-acyl-sn-glycerol-3-phosphate acyltransferase (SLC1, YDL052C, P33333); Glycerol-3-phosphate O-acyltransferase 1 (GPT1, YBL011W, P32784); Glycerol-3-phosphate O-acyltransferase 2 (GPT2, YKR067W, P36148); Lysophospholipid acyltransferase (ALE1, YOR175C, Q08548); CDP-diacylglycerol--glycerol-3-phosphate 3-phosphatidyltransferase (PGS1, YCL004W, P25578); Phosphatidate cytidylyltransferase (CDS1, YBR029C, P38221); Cardiolipin synthase (CRD1, YDL142C, Q07560); Lipase 5 (TGL5, YOR081C, Q12043); Lipase 4 (TGL4, YKR089C, P36165); Phosphatidylglycerophosphatase GEP4, mitochondrial (GEP4, YHR100C, P38812); Taz1p (N1NWI7); Cld1p (N1P9W4); Mitochondrial distribution and morphology protein 35 (MDM35, YKL053C-A, O60200); Mitochondrial distribution and morphology protein 10 (MDM10, YAL010C, P18409); Maintenance of mitochondrial morphology protein 1 (MMM1, YLL006W, P41800); Mitochondrial distribution and morphology protein 34 (MDM34, YGL219C, P53083); Phosphatidate cytidylyltransferase, mitochondrial (TAM41, YGR046W, P53230); Protein UPS1, mitochondrial (UPS1, YLR193C, Q05776); Lysophosphatidic acid:oleoyl-CoA acyltransferase 1 (LOA1, YPR139C, Q06508); Mitochondrial distribution and morphology protein 12 (MDM12, YOL009C, Q92328)

Metabolites:
Coenzyme A; Glycerol 3-phosphate; Pyrophosphate; LPA(16:0/0:0); Cytidine triphosphate; Palmityl-CoA; Dihydroxyacetone phosphate; Cytidine monophosphate; NADPH; NADP; hexadec-2-enoyl-CoA; palmitoyl-CoA; hydron; water; phosphate; PA(16:0/16:1(9Z)); CL(14:1(11Z)/14:1(9Z)/16:0/22:0); 1-MLCL(0:0/16:0/16:0/16:0); 2-MLCL(16:0/16:0/16:0/0:0); CDP-DG(14:1(11Z)/14:1(9Z)); CDP-DG(16:0/22:0); PA(14:1(11Z)/14:1(9Z)); PGP(16:0/16:0); PG(16:0/16:0); Glycerone phosphate

Reactions of these enzymes among the pathway's metabolites:
1. PA(14:1(11Z)/14:1(9Z)) + Hydrogen Ion + Cytidine triphosphate => Pyrophosphate + CDP-DG(14:1(11Z)/14:1(9Z)); enzyme: Phosphatidate cytidylyltransferase (CDS1), Phosphatidate cytidylyltransferase, mitochondrial (TAM41)
2. CDP-DG(14:1(11Z)/14:1(9Z)) + Glycerol 3-phosphate => PGP(16:0/16:0) + Hydrogen Ion + Cytidine monophosphate; enzyme: CDP-diacylglycerol--glycerol-3-phosphate 3-phosphatidyltransferase (PGS1)
3. PGP(16:0/16:0) + water => phosphate + PG(16:0/16:0); enzyme: Phosphatidylglycerophosphatase GEP4, mitochondrial (GEP4)
4. PG(16:0/16:0) + CDP-DG(16:0/22:0) => Cytidine monophosphate + Hydrogen Ion + CL(14:1(11Z)/14:1(9Z)/16:0/22:0); enzyme: Cardiolipin synthase (CRD1)
5. CL(14:1(11Z)/14:1(9Z)/16:0/22:0) => 1-MLCL(0:0/16:0/16:0/16:0); enzyme: Cld1p (N1P9W4)
6. 2-MLCL(16:0/16:0/16:0/0:0) => CL(14:1(11Z)/14:1(9Z)/16:0/22:0); enzyme: Taz1p (N1NWI7)